Reactions with no subsystem in Levilactobacillus brevis (part 1 of 2)
Subsystem of Lactobacillus brevis strain SRCM101174 (Tjmoutinho/Lactobacillus), a genome-scale metabolic model of Levilactobacillus brevis. It holds 293 reactions and 213 genes.

- H2O + N-Acyl-L-aspartate <=> L-Aspartate + Carboxylic acid in the cytosol. N-Acyl-L-aspartate amidohydrolase (EC 3.5.1.15), encoded by 1580__SBML_DOT~SBML_DOT__peg_._245.
- H2O + gly-asp-L <=> Glycine + L-Aspartate in the cytosol. aminopeptidase (EC 3.4.13.18), encoded by (1580__SBML_DOT~SBML_DOT__peg_._1996 or 1580__SBML_DOT~SBML_DOT__peg_._2084) or 1580__SBML_DOT~SBML_DOT__peg_._1079.
- H2O + Gly-Phe <=> Glycine + L-Phenylalanine in the cytosol. Gly-Phe aminopeptidase (EC 3.4.11.2), encoded by (1580__SBML_DOT~SBML_DOT__peg_._1996 or 1580__SBML_DOT~SBML_DOT__peg_._2084) or 1580__SBML_DOT~SBML_DOT__peg_._1079.
- H2O + L-alanylglycine <=> Glycine + L-Alanine in the cytosol. aminopeptidase (EC 3.4.13.18), encoded by (1580__SBML_DOT~SBML_DOT__peg_._1996 or 1580__SBML_DOT~SBML_DOT__peg_._2084) or 1580__SBML_DOT~SBML_DOT__peg_._1079.
- H2O + Gly-Tyr <=> Glycine + L-Tyrosine in the cytosol. Gly-Try aminopeptidase (EC 3.4.11.2), encoded by (1580__SBML_DOT~SBML_DOT__peg_._1996 or 1580__SBML_DOT~SBML_DOT__peg_._2084) or 1580__SBML_DOT~SBML_DOT__peg_._1079.
- H2O + Gly-Gln <=> Glycine + L-Glutamine in the cytosol. aminopeptidase (EC 3.4.13.18), encoded by (1580__SBML_DOT~SBML_DOT__peg_._1996 or 1580__SBML_DOT~SBML_DOT__peg_._2084) or 1580__SBML_DOT~SBML_DOT__peg_._1079.
- H2O + Gly-Cys <=> Glycine + L-Cysteine in the cytosol. Gly-Cys aminopeptidase (EC 3.4.11.2), encoded by (1580__SBML_DOT~SBML_DOT__peg_._1996 or 1580__SBML_DOT~SBML_DOT__peg_._2084) or 1580__SBML_DOT~SBML_DOT__peg_._1079.
- H2O + gly-glu-L <=> L-Glutamate + Glycine in the cytosol. methionyl aminopeptidase, encoded by (1580__SBML_DOT~SBML_DOT__peg_._1996 or 1580__SBML_DOT~SBML_DOT__peg_._2084) or 1580__SBML_DOT~SBML_DOT__peg_._1079.
- ATP + L-Glutamate + 10-Formyltetrahydrofolate => ADP + Phosphate + H+ + 10-Formyl-THF-L-glutamate in the cytosol. 10-Formyltetrahydrofolate:L-glutamate ligase (ADP-forming) (EC 6.3.2.12, 6.3.2.17), encoded by 1580__SBML_DOT~SBML_DOT__peg_._824 and 1580__SBML_DOT~SBML_DOT__peg_._824.
- H2O + ala-L-glu-L <=> L-Glutamate + L-Alanine in the cytosol. methionyl aminopeptidase, encoded by (1580__SBML_DOT~SBML_DOT__peg_._1996 or 1580__SBML_DOT~SBML_DOT__peg_._2084) or 1580__SBML_DOT~SBML_DOT__peg_._1079.
- 2-Oxoglutarate + 4-Hydroxy-L-glutamate <=> L-Glutamate + 4-Hydroxy-2-oxoglutarate in the cytosol. 4-Hydroxy-L-glutamate:2-oxoglutarate aminotransferase (EC 2.6.1.23), encoded by 1580__SBML_DOT~SBML_DOT__peg_._1208 or 1580__SBML_DOT~SBML_DOT__peg_._2104.
- ATP + L-Glutamate + H+ <=> ADP + L-Glutamyl 1-phosphate in the cytosol. ATP:L-glutamate 1-phosphotransferase (EC 2.7.2.13), encoded by 1580__SBML_DOT~SBML_DOT__peg_._665.
- 41.2914 ATP + 0.00793966 NAD + 0.00793966 NADP + 0.00793966 CoA + 0.00793966 FAD + 0.00793966 Pyridoxal phosphate + 0.00793966 S-Adenosyl-L-methionine + 0.261005 L-Glutamate + 0.00793966 Heme + 0.00793966 Mn2+ + 0.409331 Glycine + 0.00793966 Zn2+ + 0.267561 L-Alanine + 0.0424026 GTP + 0.323695 L-Lysine + 0.148326 L-Aspartate + 0.00793966 GSH + 0.00793966 Sulfate + 0.193398 L-Arginine + 0.0261242 CTP + 0.261005 L-Glutamine + 0.216753 L-Serine + 0.00793966 TPP + 0.00793966 Cu2+ + 0.113498 L-Methionine + 0.0282247 UTP + 0.00793966 Ca2+ + 0.0544956 L-Tryptophan + 0.176189 L-Phenylalanine + 41.257 H+ + 0.11104 L-Tyrosine + 0.056954 L-Cysteine + 0.00793966 Tetrahydrofolate + 0.00793966 Cl- + 0.34746 L-Leucine + 0.014609 dATP + 0.00793966 Putrescine + 0.0819482 L-Histidine + 0.161028 L-Proline + 0.148326 L-Asparagine + 0.00793966 Co2+ + 0.307716 L-Valine + 0.186842 L-Threonine + 0.00793966 Calomide + 0.00793966 10-Formyltetrahydrofolate + 0.00793966 K+ + 0.00793966 Riboflavin + 0.0122656 dGTP + 0.00793966 Mg + 0.00793966 Spermidine + 0.270429 L-Isoleucine + 0.00793966 5-Methyltetrahydrofolate + 0.0122656 dCTP + 0.014609 TTP + 0.00793966 Siroheme + 0.00180606 Bactoprenyl diphosphate + 0.00793966 Fe2+ + 0.00793966 fe3 + 0.00180606 tcam + 0.00793966 ACP + 0.00793966 2-Demethylmenaquinone 8 + 0.00793966 Menaquinone 8 + 0.00858713 phosphatidylethanolamine dioctadecanoyl + 0.00858713 Phosphatidylglycerol dioctadecanoyl + 0.00793966 Ubiquinone-8 + 0.00180606 Peptidoglycan polymer (n subunits) + 0.00180606 glycerol teichoic acid (n=45), linked, unsubstituted + 0.00180606 glycerol teichoic acid (n=45), linked, D-ala substituted + 0.00180606 glycerol teichoic acid (n=45), linked, glucose substituted + 0.00858713 Diisoheptadecanoylphosphatidylethanolamine + 0.00858713 Dianteisoheptadecanoylphosphatidylethanolamine + 0.00858713 Diisoheptadecanoylphosphatidylglycerol + 0.00858713 Dianteisoheptadecanoylphosphatidylglycerol + 0.00180606 Stearoyllipoteichoic acid (n=24), linked, unsubstituted + 0.00180606 Isoheptadecanoyllipoteichoic acid (n=24), linked, unsubstituted + 0.00180606 Anteisoheptadecanoyllipoteichoic acid (n=24), linked, unsubstituted + 0.00180606 Stearoyllipoteichoic acid (n=24), linked, glucose substituted + 0.00180606 Isoheptadecanoyllipoteichoic acid (n=24), linked, glucose substituted + 0.00180606 Anteisoheptadecanoyllipoteichoic acid (n=24), linked, glucose substituted + 0.00180606 Stearoyllipoteichoic acid (n=24), linked, N-acetyl-D-glucosamine + 0.00180606 Isoheptadecanoyllipoteichoic acid (n=24), linked, N-acetyl-D-glucosamine + 0.00180606 Anteisoheptadecanoyllipoteichoic acid (n=24), linked, N-acetyl-D-glucosamine + 0.00180606 Stearoyllipoteichoic acid (n=24), linked, D-alanine substituted + 0.00180606 Isoheptadecanoyllipoteichoic acid (n=24), linked, D-alanine substituted + 0.00180606 Anteisoheptadecanoyllipoteichoic acid (n=24), linked, D-alanine substituted + 0.00858713 Stearoylcardiolipin (B. subtilis) + 0.00858713 Isoheptadecanoylcardiolipin (B. subtilis) + 0.00858713 Anteisoheptadecanoylcardiolipin (B. subtilis) + Protein biosynthesis + DNA replication + RNA transcription => 45.354 H2O + 41.257 ADP + 41.2491 Phosphate + 0.184895 PPi + 0.00793966 Dimethylbenzimidazole + 0.00793966 Cobinamide + Biomass + 0.00793966 apo-ACP + 0.00722423 Peptidoglycan polymer (n-1 subunits) in the cytosol. GramPositiveBiomass auto biomass, no gene assigned.
- Prenol-45n teichoic acid-glucose substituted + Peptidoglycan polymer (n-1 subunits) <=> H+ + Undecaprenylphosphate + glycerol teichoic acid (n=45), linked, glucose substituted in the cytosol. Teichoic acid (glucose substituted) export (EC 3.6.3.40), encoded by 1580__SBML_DOT~SBML_DOT__peg_._1327 and 1580__SBML_DOT~SBML_DOT__peg_._698.
- Prenol-45n teichoic acid + Peptidoglycan polymer (n-1 subunits) <=> H+ + Undecaprenylphosphate + glycerol teichoic acid (n=45), linked, unsubstituted in the cytosol. Teichoic acid (unsubstituted) export (EC 3.6.3.40), encoded by 1580__SBML_DOT~SBML_DOT__peg_._1327 and 1580__SBML_DOT~SBML_DOT__peg_._698.
- Prenol-45n teichoic acid-alanine substituted + Peptidoglycan polymer (n-1 subunits) <=> H+ + Undecaprenylphosphate + glycerol teichoic acid (n=45), linked, D-ala substituted in the cytosol. Teichoic acid (D-alanine substituted) export (EC 3.6.3.40), encoded by 1580__SBML_DOT~SBML_DOT__peg_._1327 and 1580__SBML_DOT~SBML_DOT__peg_._698.
- Undecaprenyl-diphospho-N-acetylmuramoyl--N-acetylglucosamine-L-ala-D-glu-meso-2-6-diaminopimeloyl-D-ala-D-ala + Peptidoglycan polymer (n-1 subunits) <=> Bactoprenyl diphosphate + Peptidoglycan polymer (n subunits) in the cytosol. Peptidoglycan subunit synthesis, encoded by 1580__SBML_DOT~SBML_DOT__peg_._1212 or 1580__SBML_DOT~SBML_DOT__peg_._1519.
- H2O + ala-L-Thr-L <=> L-Alanine + L-Threonine in the cytosol. methionyl aminopeptidase, encoded by (1580__SBML_DOT~SBML_DOT__peg_._1996 or 1580__SBML_DOT~SBML_DOT__peg_._2084) or 1580__SBML_DOT~SBML_DOT__peg_._1079.
- H2O + Ala-Gln <=> L-Alanine + L-Glutamine in the cytosol. aminopeptidase (EC 3.4.13.18), encoded by (1580__SBML_DOT~SBML_DOT__peg_._1996 or 1580__SBML_DOT~SBML_DOT__peg_._2084) or 1580__SBML_DOT~SBML_DOT__peg_._1079.
- H2O + ala-L-asp-L <=> L-Alanine + L-Aspartate in the cytosol. aminopeptidase (EC 3.4.13.18), encoded by (1580__SBML_DOT~SBML_DOT__peg_._1996 or 1580__SBML_DOT~SBML_DOT__peg_._2084) or 1580__SBML_DOT~SBML_DOT__peg_._1079.
- H2O + Ala-His <=> L-Alanine + L-Histidine in the cytosol. aminopeptidase (EC 3.4.13.18), encoded by (1580__SBML_DOT~SBML_DOT__peg_._1996 or 1580__SBML_DOT~SBML_DOT__peg_._2084) or 1580__SBML_DOT~SBML_DOT__peg_._1079.
- H2O + H+ + met-L-ala-L <=> L-Alanine + L-Methionine in the cytosol. methionyl aminopeptidase, encoded by (1580__SBML_DOT~SBML_DOT__peg_._1996 or 1580__SBML_DOT~SBML_DOT__peg_._2084) or 1580__SBML_DOT~SBML_DOT__peg_._1079.
- H2O + Gly-Met <=> Glycine + L-Methionine in the cytosol. aminopeptidase (EC 3.4.13.18), encoded by (1580__SBML_DOT~SBML_DOT__peg_._1996 or 1580__SBML_DOT~SBML_DOT__peg_._2084) or 1580__SBML_DOT~SBML_DOT__peg_._1079.
- H2O + Gly-Leu <=> Glycine + L-Leucine in the cytosol. Gly-Leu aminopeptidase (EC 3.4.11.2), encoded by (1580__SBML_DOT~SBML_DOT__peg_._1996 or 1580__SBML_DOT~SBML_DOT__peg_._2084) or 1580__SBML_DOT~SBML_DOT__peg_._1079.
- H2O + Glycodeoxycholate <=> Glycine + Deoxycholate in the cytosol. Glycodeoxycholate amidohydrolase (EC 3.5.1.24), encoded by 1580__SBML_DOT~SBML_DOT__peg_._1334 or 1580__SBML_DOT~SBML_DOT__peg_._1540 or 1580__SBML_DOT~SBML_DOT__peg_._377 or 1580__SBML_DOT~SBML_DOT__peg_._989.
- H2O + gly-asn-L <=> Glycine + L-Asparagine in the cytosol. methionyl aminopeptidase, encoded by (1580__SBML_DOT~SBML_DOT__peg_._1996 or 1580__SBML_DOT~SBML_DOT__peg_._2084) or 1580__SBML_DOT~SBML_DOT__peg_._1079.
- H2O + Taurodeoxycholate <=> Taurine + Deoxycholate in the cytosol. Taurodeoxycholate amidohydrolase (EC 3.5.1.24), encoded by 1580__SBML_DOT~SBML_DOT__peg_._1334 or 1580__SBML_DOT~SBML_DOT__peg_._1540 or 1580__SBML_DOT~SBML_DOT__peg_._377 or 1580__SBML_DOT~SBML_DOT__peg_._989.
- ATP + L-Tyrosine + L-Cysteine + 1-deoxy-D-xylulose5-phosphate => H2O + CO2 + PPi + AMP + L-Alanine + 2 H+ + 4-Methyl-5--2-phosphoethyl-thiazole + 4-Hydroxy-benzylalcohol in the cytosol. thiazole phosphate synthesis, encoded by 1580__SBML_DOT~SBML_DOT__peg_._1465.
- H2O + O-Acylcarnitine <=> Carboxylic acid + H+ + Carnitine in the cytosol. O-Acylcarnitine acylhydrolase (EC 3.1.1.28), encoded by 1580__SBML_DOT~SBML_DOT__peg_._1953.
- H2O + Acyl-CoA <=> CoA + Carboxylic acid + 2 H+ in the cytosol. Acyl-CoA hydrolase (EC 3.1.2.18, 3.1.2.19, 3.1.2.20), encoded by 1580__SBML_DOT~SBML_DOT__peg_._2413.
- H2O + Amide <=> NH3 + Carboxylic acid in the cytosol. rxn07056 (EC 3.5.1.1, 3.5.1.12, 3.5.1.19), encoded by 1580__SBML_DOT~SBML_DOT__peg_._1878 or 1580__SBML_DOT~SBML_DOT__peg_._2039 or 1580__SBML_DOT~SBML_DOT__peg_._2228.
- 24 CDPglycerol + Diglucosyl-1,2 diisohexadecanoylglycerol <=> 24 CMP + 24 H+ + Isohexadecanoyllipoteichoic acid (n=24), linked, unsubstituted in the cytosol. isohexadecanoyl-lipoteichoic acid synthesis (n=24), linked, unsubstituted (EC 2.7.8.12), encoded by 1580__SBML_DOT~SBML_DOT__peg_._1326 or 1580__SBML_DOT~SBML_DOT__peg_._391.
- 24 ATP + 24 D-Alanine + Isohexadecanoyllipoteichoic acid (n=24), linked, unsubstituted => 24 PPi + 24 AMP + 48 H+ + Isohexadecanoyllipoteichoic acid (n=24), linked, D-alanine substituted in the cytosol. isohexadecanoyl-lipoteichoic acid synthesis (n=24), unlinked, D-alanine substituted, encoded by 1580__SBML_DOT~SBML_DOT__peg_._1351.
- 24 UDP-glucose + Isohexadecanoyllipoteichoic acid (n=24), linked, unsubstituted <=> 24 UDP + Isohexadecanoyllipoteichoic acid (n=24), linked, glucose substituted in the cytosol. isohexadecanoyl-lipoteichoic acid synthesis (n=24), linked, glucose substituted (EC 2.4.1.52), encoded by 1580__SBML_DOT~SBML_DOT__peg_._1493 or 1580__SBML_DOT~SBML_DOT__peg_._1494 or 1580__SBML_DOT~SBML_DOT__peg_._1496 or 1580__SBML_DOT~SBML_DOT__peg_._1497 or 1580__SBML_DOT~SBML_DOT__peg_._1499.
- NAD + (S,S)-2,3-Butanediol <=> NADH + H+ + (S)-Acetoin in the cytosol. (S,S)-Butane-2,3-diol:NAD+ oxidoreductase, encoded by 1580__SBML_DOT~SBML_DOT__peg_._1879.
- CoA + Myristoyl-ACP <=> Myristoyl-CoA + ACP in the cytosol. [Acyl-carrier-protein] acetyltransferase, encoded by 1580__SBML_DOT~SBML_DOT__peg_._1128.
- CoA + H+ + Octodecanoyl-ACP <=> strcoa + ACP in the cytosol. stearyl-ACP:[acyl-carrier-protein] transferase (EC 2.3.1.3), encoded by 1580__SBML_DOT~SBML_DOT__peg_._1128.
- CoA + 2 H+ + 13-methyl-tetra-decanoyl-ACP <=> fa3coa + ACP in the cytosol. 13-methyl-tetra-decanoyl-ACP:[acyl-carrier-protein] transferase (EC 2.3.1.0), encoded by 1580__SBML_DOT~SBML_DOT__peg_._1128.
- 2-Methylbutyryl-CoA + ACP <=> CoA + H+ + 2-methylbutyryl-ACP in the cytosol. 2-methylbutanoyl-CoA:[acyl-carrier-protein] transferase (EC 2.3.1.0), encoded by 1580__SBML_DOT~SBML_DOT__peg_._1128.
- Malonyl-acyl-carrierprotein- + 2-methylbutyryl-ACP => CO2 + ACP + 4-methyl-3-oxo-hexanoyl-ACP in the cytosol. 4-methyl-3-oxo-hexanoyl-ACP:malonyl-[acyl-carrier-protein] C-acyltransferase (decarboxylating) (EC 2.3.1.0), encoded by 1580__SBML_DOT~SBML_DOT__peg_._1126 and 1580__SBML_DOT~SBML_DOT__peg_._1130.
- Isobutyryl-CoA + ACP <=> CoA + H+ + isobutyryl-ACP in the cytosol. 2-methylpropionyl-CoA:[acyl-carrier-protein] transferase (EC 2.3.1.0), encoded by 1580__SBML_DOT~SBML_DOT__peg_._1128.
- Malonyl-acyl-carrierprotein- + isobutyryl-ACP => CO2 + ACP + 4-methyl-3-oxo-pentanoyl-ACP in the cytosol. 2-methylpropionyl-ACP:malonyl-[acyl-carrier-protein] C-acyltransferase (decarboxylating) (EC 2.3.1.0), encoded by 1580__SBML_DOT~SBML_DOT__peg_._1126 and 1580__SBML_DOT~SBML_DOT__peg_._1130.
- CoA + 2 H+ + 14-methyl-hexa-decanoyl-ACP <=> fa12coa + ACP in the cytosol. 14-methyl-hexa-decanoyl-ACP:[acyl-carrier-protein] transferase (EC 2.3.1.0), encoded by 1580__SBML_DOT~SBML_DOT__peg_._1128.
- Glycerol-3-phosphate + fa12coa => CoA + 1-anteisoheptadecanoyl-sn-glycerol 3-phosphate in the cytosol. anteisoheptadecanoyl-glycerol-3-phosphate O-acyltransferase (EC 2.3.1.15), no gene assigned.
- fa12coa + 1-anteisoheptadecanoyl-sn-glycerol 3-phosphate => CoA + H+ + 1,2-dianteisoheptadecanoyl-sn-glycerol 3-phosphate in the cytosol. anteisoheptadecanoyl-1-acylglycerol-3-phosphate O-acyltransferase (EC 2.3.1.51), no gene assigned.
- ATP + 1,2-Dianteisoheptadecanoyl-sn-glycerol <=> ADP + 1,2-dianteisoheptadecanoyl-sn-glycerol 3-phosphate in the cytosol. anteisoheptadecanoyl-Diacylglycerol kinase (EC 2.7.1.107), encoded by 1580__SBML_DOT~SBML_DOT__peg_._1317.
- CTP + 1,2-dianteisoheptadecanoyl-sn-glycerol 3-phosphate <=> PPi + H+ + CDP-1,2-dianteisoheptadecanoylglycerol in the cytosol. anteisoheptadecanoyl-phosphatidate cytidylyltransferase (EC 2.7.7.41), encoded by 1580__SBML_DOT~SBML_DOT__peg_._1372.
- Glycerol-3-phosphate + CDP-1,2-dianteisoheptadecanoylglycerol <=> CMP + Dianteisoheptadecanoylphosphatidylglycerophosphate in the cytosol. anteisoheptadecanoyl-CDPdiacylglycerol:sn-glycerol-3-phosphate 3-phosphatidyltransferase (EC 2.7.8.5), encoded by 1580__SBML_DOT~SBML_DOT__peg_._837.
- H2O + Dianteisoheptadecanoylphosphatidylglycerophosphate => Phosphate + H+ + Dianteisoheptadecanoylphosphatidylglycerol in the cytosol. anteisoheptadecanoyl-Phosphatidylglycerophosphate phosphohydrolase (EC 3.1.3.27), no gene assigned.
- 2 Dianteisoheptadecanoylphosphatidylglycerol => Glycerol + Anteisoheptadecanoylcardiolipin (B. subtilis) in the cytosol. anteisoheptadecanoyl-cardiolipin synthase, no gene assigned.
- H2O + Glycerophosphoglycerol <=> H+ + Glycerol-3-phosphate + Glycerol in the cytosol. Glycerophosphodiester phosphodiesterase (Glycerophosphoglycerol) (EC 3.1.4.46), encoded by 1580__SBML_DOT~SBML_DOT__peg_._1068 or 1580__SBML_DOT~SBML_DOT__peg_._123 or 1580__SBML_DOT~SBML_DOT__peg_._809.
- Glycerol-3-phosphate + CDP-1,2-diisopentadecanoylglycerol <=> CMP + Diisopentadecanoylphosphatidylglycerophosphate in the cytosol. isopentadecanoyl-CDPdiacylglycerol:sn-glycerol-3-phosphate 3-phosphatidyltransferase (EC 2.7.8.5), encoded by 1580__SBML_DOT~SBML_DOT__peg_._837.
- Glycerol-3-phosphate + CDP-1,2-dianteisopentadecanoylglycerol <=> CMP + Dianteisopentadecanoylphosphatidylglycerophosphate in the cytosol. anteisopentadecanoyl-CDPdiacylglycerol:sn-glycerol-3-phosphate 3-phosphatidyltransferase (EC 2.7.8.5), encoded by 1580__SBML_DOT~SBML_DOT__peg_._837.
- Glycerol-3-phosphate + CDP-1,2-dihexadecanoylglycerol <=> CMP + Phosphatidylglycerophosphate dihexadecanoyl in the cytosol. Phosphatidylglycerol synthase (n-C16:0) (EC 2.7.8.5), encoded by 1580__SBML_DOT~SBML_DOT__peg_._837.
- Glycerol-3-phosphate + CDP-1,2-dioctadec-11-enoylglycerol <=> CMP + Phosphatidylglycerophosphate dioctadec-11-enoyl in the cytosol. Phosphatidylglycerol synthase (n-C18:1) (EC 2.7.8.5), encoded by 1580__SBML_DOT~SBML_DOT__peg_._837.
- Glycerol-3-phosphate + CDP-1,2-diisohexadecanoylglycerol <=> CMP + Diisohexadecanoylphosphatidylglycerophosphate in the cytosol. isohexadecanoyl-CDPdiacylglycerol:sn-glycerol-3-phosphate 3-phosphatidyltransferase (EC 2.7.8.5), encoded by 1580__SBML_DOT~SBML_DOT__peg_._837.
- Glycerol-3-phosphate + CDP-1,2-dioctadecanoylglycerol <=> CMP + Phosphatidylglycerophosphate dioctadecanoyl in the cytosol. Phosphatidylglycerol synthase (n-C18:0) (EC 2.7.8.5), encoded by 1580__SBML_DOT~SBML_DOT__peg_._837.
- Glycerol-3-phosphate + CDP-1,2-ditetradec-7-enoylglycerol <=> CMP + Phosphatidylglycerophosphate ditetradec-7-enoyl in the cytosol. Phosphatidylglycerol synthase (n-C14:1) (EC 2.7.8.5), encoded by 1580__SBML_DOT~SBML_DOT__peg_._837.
- Glycerol-3-phosphate + CDP-1,2-ditetradecanoylglycerol <=> CMP + Phosphatidylglycerophosphate ditetradecanoyl in the cytosol. Phosphatidylglycerol synthase (n-C14:0) (EC 2.7.8.5), encoded by 1580__SBML_DOT~SBML_DOT__peg_._837.
- Glycerol-3-phosphate + CDP-1,2-diisoheptadecanoylglycerol <=> CMP + Diisoheptadecanoylphosphatidylglycerophosphate in the cytosol. isoheptadecanoyl-CDPdiacylglycerol:sn-glycerol-3-phosphate 3-phosphatidyltransferase (EC 2.7.8.5), encoded by 1580__SBML_DOT~SBML_DOT__peg_._837.
- H2O + Diisoheptadecanoylphosphatidylglycerophosphate => Phosphate + H+ + Diisoheptadecanoylphosphatidylglycerol in the cytosol. isoheptadecanoyl-Phosphatidylglycerophosphate phosphohydrolase (EC 3.1.3.27), no gene assigned.
- 2 Diisoheptadecanoylphosphatidylglycerol => Glycerol + Isoheptadecanoylcardiolipin (B. subtilis) in the cytosol. isoheptadecanoyl-cardiolipin synthase, no gene assigned.
- Glycerol-3-phosphate + CDP-1,2-diisotetradecanoylglycerol <=> CMP + Diisotetradecanoylphosphatidylglycerophosphate in the cytosol. isotetradecanoyl-CDPdiacylglycerol:sn-glycerol-3-phosphate 3-phosphatidyltransferase (EC 2.7.8.5), encoded by 1580__SBML_DOT~SBML_DOT__peg_._837.
- Glycerol-3-phosphate + CDP-1,2-didodecanoylglycerol <=> CMP + Phosphatidylglycerophosphate didodecanoyl in the cytosol. Phosphatidylglycerol synthase (n-C12:0) (EC 2.7.8.5), encoded by 1580__SBML_DOT~SBML_DOT__peg_._837.
- Glycerol-3-phosphate + CDP-1,2-dihexadec-9-enoylglycerol <=> CMP + Phosphatidylglycerophosphate dihexadec-9-enoyl in the cytosol. Phosphatidylglycerol synthase (n-C16:1) (EC 2.7.8.5), encoded by 1580__SBML_DOT~SBML_DOT__peg_._837.
- Glycerol-3-phosphate + fa11coa => CoA + 1-isoheptadecanoyl-sn-glycerol 3-phosphate in the cytosol. isoheptadecanoyl-glycerol-3-phosphate O-acyltransferase (EC 2.3.1.15), no gene assigned.
- fa11coa + 1-isoheptadecanoyl-sn-glycerol 3-phosphate => CoA + H+ + 1,2-diisoheptadecanoyl-sn-glycerol 3-phosphate in the cytosol. isoheptadecanoyl-1-acylglycerol-3-phosphate O-acyltransferase (EC 2.3.1.51), no gene assigned.
- ATP + 1,2-Diisoheptadecanoyl-sn-glycerol <=> ADP + 1,2-diisoheptadecanoyl-sn-glycerol 3-phosphate in the cytosol. isoheptadecanoyl-Diacylglycerol kinase (EC 2.7.1.107), encoded by 1580__SBML_DOT~SBML_DOT__peg_._1317.
- CTP + 1,2-diisoheptadecanoyl-sn-glycerol 3-phosphate <=> PPi + H+ + CDP-1,2-diisoheptadecanoylglycerol in the cytosol. isoheptadecanoyl-phosphatidate cytidylyltransferase (EC 2.7.7.41), encoded by 1580__SBML_DOT~SBML_DOT__peg_._1372.
- L-Serine + CDP-1,2-diisoheptadecanoylglycerol => CMP + 2 H+ + Diisoheptadecanoylphosphatidylserine in the cytosol. isoheptadecanoyl-CDPdiacylglycerol-serine O-phosphatidyltransferase (EC 2.7.8.8), no gene assigned.
- 2 H+ + Diisoheptadecanoylphosphatidylserine => CO2 + Diisoheptadecanoylphosphatidylethanolamine in the cytosol. isoheptadecanoyl-phosphatidylserine decarboxylase (EC 4.1.1.65), no gene assigned.
- 2 H+ + Glycerol-3-phosphate + ocdca => H2O + 2-octadecanoyl-sn-glycerol 3-phosphate in the cytosol. Lysophospholipase L2 (2-acylglycerophosphotidate, n-C18:0) (EC 3.1.1.5), no gene assigned.
- H+ + ocdca + 2-octadecanoyl-sn-glycerol 3-phosphate => H2O + 1,2-dioctadecanoyl-sn-glycerol 3-phosphate in the cytosol. Phospholipase A1 (phosphatidate, n-C18:0) (periplasm) (EC 3.1.1.32), no gene assigned.
- CTP + 1,2-dioctadecanoyl-sn-glycerol 3-phosphate <=> PPi + H+ + CDP-1,2-dioctadecanoylglycerol in the cytosol. CDP-diacylglycerol synthetase (n-C18:0) (EC 2.7.7.41), encoded by 1580__SBML_DOT~SBML_DOT__peg_._1372.
- ATP + 1,2-Diacyl-sn-glycerol dioctadecanoyl <=> ADP + 1,2-dioctadecanoyl-sn-glycerol 3-phosphate in the cytosol. diacylglycerol kinase (n-C18:0) (EC 2.7.1.107), encoded by 1580__SBML_DOT~SBML_DOT__peg_._1317.
- L-Serine + CDP-1,2-dianteisoheptadecanoylglycerol => CMP + 2 H+ + Dianteisoheptadecanoylphosphatidylserine in the cytosol. anteisoheptadecanoyl-CDPdiacylglycerol-serine O-phosphatidyltransferase (EC 2.7.8.8), no gene assigned.
- 2 H+ + Dianteisoheptadecanoylphosphatidylserine => CO2 + Dianteisoheptadecanoylphosphatidylethanolamine in the cytosol. anteisoheptadecanoyl-phosphatidylserine decarboxylase (EC 4.1.1.65), no gene assigned.
- CoA + 2 H+ + 12-methyl-tetra-decanoyl-ACP <=> fa4coa + ACP in the cytosol. 12-methyl-tetra-decanoyl-ACP:[acyl-carrier-protein] transferase (EC 2.3.1.0), encoded by 1580__SBML_DOT~SBML_DOT__peg_._1128.
- CoA + 2 H+ + 12-methyl-tridecanoyl-ACP <=> fa1coa + ACP in the cytosol. 12-methyl-tridecanoyl-ACP:[acyl-carrier-protein] transferase (EC 2.3.1.0), encoded by 1580__SBML_DOT~SBML_DOT__peg_._1128.
- CoA + 2 H+ + 15-methyl-hexa-decanoyl-ACP <=> fa11coa + ACP in the cytosol. 15-methyl-hexa-decanoyl-ACP:[acyl-carrier-protein] transferase (EC 2.3.1.0), encoded by 1580__SBML_DOT~SBML_DOT__peg_._1128.
- CoA + 2 H+ + 14-methyl-pentadecanoyl-ACP <=> fa6coa + ACP in the cytosol. 14-methyl-pentadecanoyl-ACP:[acyl-carrier-protein] transferase (EC 2.3.1.0), encoded by 1580__SBML_DOT~SBML_DOT__peg_._1128.
- Isovaleryl-CoA + ACP <=> CoA + H+ + isovaleryl-ACP in the cytosol. 3-methylbutanoyl-CoA:[acyl-carrier-protein] transferase (EC 2.3.1.0), encoded by 1580__SBML_DOT~SBML_DOT__peg_._1128.
- Malonyl-acyl-carrierprotein- + isovaleryl-ACP => CO2 + ACP + 5-methyl-3-oxo-hexanoyl-ACP in the cytosol. 3-methylbutanoyl-ACP:malonyl-[acyl-carrier-protein] C-acyltransferase (decarboxylating) (EC 2.3.1.0), encoded by 1580__SBML_DOT~SBML_DOT__peg_._1126 and 1580__SBML_DOT~SBML_DOT__peg_._1130.
- NADPH + H+ + 5-methyl-3-oxo-hexanoyl-ACP => NADP + 5-methyl-3-hydroxy-hexanoyl-ACP in the cytosol. 5-methyl-3-oxo-hexanoyl-ACP:NADP+ oxidoreductase (EC 1.1.1.0), no gene assigned.
- 5-methyl-3-hydroxy-hexanoyl-ACP => H2O + 5-methyl-trans-hex-2-enoyl-ACP in the cytosol. 5-methyl-3-hydroxy-hexanoyl-ACP hydro-lyase (EC 4.2.1.0), no gene assigned.
- NADH + H+ + 5-methyl-trans-hex-2-enoyl-ACP => NAD + 5-methyl-hexanoyl-ACP in the cytosol. 5-methyl-trans-hex-2-enoyl-ACP:NAD+ oxidoreductase (A-specific) (EC 1.3.1.0), encoded by 1580__SBML_DOT~SBML_DOT__peg_._1136.
- Malonyl-acyl-carrierprotein- + 5-methyl-hexanoyl-ACP => CO2 + ACP + 7-methyl-3-oxo-octanoyl-ACP in the cytosol. 5-methyl-hexanoyl-ACP:malonyl-[acyl-carrier-protein] C-acyltransferase (decarboxylating) (EC 2.3.1.0), encoded by 1580__SBML_DOT~SBML_DOT__peg_._1126 and 1580__SBML_DOT~SBML_DOT__peg_._1130.
- NADPH + H+ + 7-methyl-3-oxo-octanoyl-ACP => NADP + 7-methyl-3-hydroxy-octanoyl-ACP in the cytosol. 7-methyl-3-oxo-octanoyl-ACP:NADP+ oxidoreductase (EC 1.1.1.0), no gene assigned.
- 7-methyl-3-hydroxy-octanoyl-ACP => H2O + 7-methyl-trans-oct-2-enoyl-ACP in the cytosol. 7-methyl-3-hydroxy-octanoyl-ACP hydro-lyase (EC 4.2.1.0), no gene assigned.
- NADH + H+ + 7-methyl-trans-oct-2-enoyl-ACP => NAD + 7-methyl-octanoyl-ACP in the cytosol. 7-methyl-trans-oct-2-enoyl-ACP:NAD+ oxidoreductase (A-specific) (EC 1.3.1.0), encoded by 1580__SBML_DOT~SBML_DOT__peg_._1136.
- Malonyl-acyl-carrierprotein- + 7-methyl-octanoyl-ACP => CO2 + ACP + 9-methyl-3-oxo-decanoyl-ACP in the cytosol. 7-methyl-octanoyl-ACP:malonyl-[acyl-carrier-protein] C-acyltransferase (decarboxylating) (EC 2.3.1.0), encoded by 1580__SBML_DOT~SBML_DOT__peg_._1126 and 1580__SBML_DOT~SBML_DOT__peg_._1130.
- NADPH + H+ + 9-methyl-3-oxo-decanoyl-ACP => NADP + 9-methyl-3-hydroxy-decanoyl-ACP in the cytosol. 9-methyl-3-oxo-decanoyl-ACP:NADP+ oxidoreductase (EC 1.1.1.0), no gene assigned.
- 9-methyl-3-hydroxy-decanoyl-ACP => H2O + 9-methyl-trans-dec-2-enoyl-ACP in the cytosol. 9-methyl-3-hydroxy-decanoyl-ACP hydro-lyase (EC 4.2.1.0), no gene assigned.
- NADH + H+ + 9-methyl-trans-dec-2-enoyl-ACP => NAD + 9-methyl-decanoyl-ACP in the cytosol. 9-methyl-trans-dec-2-enoyl-ACP:NAD+ oxidoreductase (A-specific) (EC 1.3.1.0), encoded by 1580__SBML_DOT~SBML_DOT__peg_._1136.
- Malonyl-acyl-carrierprotein- + 9-methyl-decanoyl-ACP => CO2 + ACP + 11-methyl-3-oxo-dodecanoyl-ACP in the cytosol. 9-methyl-decanoyl-ACP:malonyl-[acyl-carrier-protein] C-acyltransferase (decarboxylating) (EC 2.3.1.0), encoded by 1580__SBML_DOT~SBML_DOT__peg_._1126 and 1580__SBML_DOT~SBML_DOT__peg_._1130.
- NADPH + H+ + 11-methyl-3-oxo-dodecanoyl-ACP => NADP + 11-methyl-3-hydroxy-dodecanoyl-ACP in the cytosol. 11-methyl-3-oxo-dodecanoyl-ACP:NADP+ oxidoreductase (EC 1.1.1.0), no gene assigned.
- 11-methyl-3-hydroxy-dodecanoyl-ACP => H2O + 11-methyl-trans-dodec-2-enoyl-ACP in the cytosol. 11-methyl-3-hydroxy-dodecanoyl-ACP hydro-lyase (EC 4.2.1.0), no gene assigned.
- NADH + H+ + 11-methyl-trans-dodec-2-enoyl-ACP => NAD + 11-methyl-dodecanoyl-ACP in the cytosol. 11-methyl-trans-dodec-2-enoyl-ACP:NAD+ oxidoreductase (A-specific) (EC 1.3.1.0), encoded by 1580__SBML_DOT~SBML_DOT__peg_._1136.
- Malonyl-acyl-carrierprotein- + 11-methyl-dodecanoyl-ACP => CO2 + ACP + 13-methyl-3-oxo-tetra-decanoyl-ACP in the cytosol. 11-methyl-dodecanoyl-ACP:malonyl-[acyl-carrier-protein] C-acyltransferase (decarboxylating) (EC 2.3.1.0), encoded by 1580__SBML_DOT~SBML_DOT__peg_._1126 and 1580__SBML_DOT~SBML_DOT__peg_._1130.
- NADPH + H+ + 13-methyl-3-oxo-tetra-decanoyl-ACP => NADP + 13-methyl-3-hydroxy-tetra-decanoyl-ACP in the cytosol. 13-methyl-3-oxo-tetra-decanoyl-ACP:NADP+ oxidoreductase (EC 1.1.1.0), no gene assigned.
- 13-methyl-3-hydroxy-tetra-decanoyl-ACP => H2O + 13-methyl-trans-tetra-dec-2-enoyl-ACP in the cytosol. 13-methyl-3-hydroxy-tetra-decanoyl-ACP hydro-lyase (EC 4.2.1.0), no gene assigned.
- NADH + H+ + 13-methyl-trans-tetra-dec-2-enoyl-ACP => NAD + 13-methyl-tetra-decanoyl-ACP in the cytosol. 13-methyl-trans-tetra-dec-2-enoyl-ACP:NAD+ oxidoreductase (A-specific) (EC 1.3.1.0), encoded by 1580__SBML_DOT~SBML_DOT__peg_._1136.
- Malonyl-acyl-carrierprotein- + 13-methyl-tetra-decanoyl-ACP => CO2 + ACP + 15-methyl-3-oxo-hexa-decanoyl-ACP in the cytosol. 13-methyl-tetra-decanoyl-ACP:malonyl-[acyl-carrier-protein] C-acyltransferase (decarboxylating) (EC 2.3.1.0), encoded by 1580__SBML_DOT~SBML_DOT__peg_._1126 and 1580__SBML_DOT~SBML_DOT__peg_._1130.
- NADPH + H+ + 15-methyl-3-oxo-hexa-decanoyl-ACP => NADP + 15-methyl-3-hydroxy-hexa-decanoyl-ACP in the cytosol. 15-methyl-3-oxo-hexa-decanoyl-ACP:NADP+ oxidoreductase (EC 1.1.1.0), no gene assigned.
- 15-methyl-3-hydroxy-hexa-decanoyl-ACP => H2O + 15-methyl-trans-hexa-dec-2-enoyl-ACP in the cytosol. 15-methyl-3-hydroxy-hexa-decanoyl-ACP hydro-lyase (EC 4.2.1.0), no gene assigned.
- NADH + H+ + 15-methyl-trans-hexa-dec-2-enoyl-ACP => NAD + 15-methyl-hexa-decanoyl-ACP in the cytosol. 15-methyl-trans-hexa-dec-2-enoyl-ACP:NAD+ oxidoreductase (A-specific) (EC 1.3.1.0), encoded by 1580__SBML_DOT~SBML_DOT__peg_._1136.
- NADPH + H+ + 4-methyl-3-oxo-hexanoyl-ACP => NADP + 4-methyl-3-hydroxy-hexanoyl-ACP in the cytosol. 4-methyl-3-oxo-hexanoyl-ACP:NADP+ oxidoreductase (EC 1.1.1.0), no gene assigned.
- 4-methyl-3-hydroxy-hexanoyl-ACP => H2O + 4-methyl-trans-hex-2-enoyl-ACP in the cytosol. 4-methyl-3-hydroxy-hexanoyl-ACP hydro-lyase (EC 4.2.1.0), no gene assigned.
- NADH + H+ + 4-methyl-trans-hex-2-enoyl-ACP => NAD + 4-methyl-hexanoyl-ACP in the cytosol. 4-methyl-trans-hex-2-enoyl-ACP:NAD+ oxidoreductase (A-specific) (EC 1.3.1.0), encoded by 1580__SBML_DOT~SBML_DOT__peg_._1136.
- Malonyl-acyl-carrierprotein- + 4-methyl-hexanoyl-ACP => CO2 + ACP + 6-methyl-3-oxo-octanoyl-ACP in the cytosol. 4-methyl-hexanoyl-ACP:malonyl-[acyl-carrier-protein] C-acyltransferase (decarboxylating) (EC 2.3.1.0), encoded by 1580__SBML_DOT~SBML_DOT__peg_._1126 and 1580__SBML_DOT~SBML_DOT__peg_._1130.
- NADPH + H+ + 6-methyl-3-oxo-octanoyl-ACP => NADP + 6-methyl-3-hydroxy-octanoyl-ACP in the cytosol. 6-methyl-3-oxo-octanoyl-ACP:NADP+ oxidoreductase (EC 1.1.1.0), no gene assigned.
- 6-methyl-3-hydroxy-octanoyl-ACP => H2O + 6-methyl-trans-oct-2-enoyl-ACP in the cytosol. 6-methyl-3-hydroxy-octanoyl-ACP hydro-lyase (EC 4.2.1.0), no gene assigned.
- NADH + H+ + 6-methyl-trans-oct-2-enoyl-ACP => NAD + 6-methyl-octanoyl-ACP in the cytosol. 6-methyl-trans-oct-2-enoyl-ACP:NAD+ oxidoreductase (A-specific) (EC 1.3.1.0), encoded by 1580__SBML_DOT~SBML_DOT__peg_._1136.
- Malonyl-acyl-carrierprotein- + 6-methyl-octanoyl-ACP => CO2 + ACP + 8-methyl-3-oxo-decanoyl-ACP in the cytosol. 6-methyl-octanoyl-ACP:malonyl-[acyl-carrier-protein] C-acyltransferase (decarboxylating) (EC 2.3.1.0), encoded by 1580__SBML_DOT~SBML_DOT__peg_._1126 and 1580__SBML_DOT~SBML_DOT__peg_._1130.
- NADPH + H+ + 8-methyl-3-oxo-decanoyl-ACP => NADP + 8-methyl-3-hydroxy-decanoyl-ACP in the cytosol. 8-methyl-3-oxo-decanoyl-ACP:NADP+ oxidoreductase (EC 1.1.1.0), no gene assigned.
- 8-methyl-3-hydroxy-decanoyl-ACP => H2O + 8-methyl-trans-dec-2-enoyl-ACP in the cytosol. 8-methyl-3-hydroxy-decanoyl-ACP hydro-lyase (EC 4.2.1.0), no gene assigned.
- NADH + H+ + 8-methyl-trans-dec-2-enoyl-ACP => NAD + 8-methyl-decanoyl-ACP in the cytosol. 8-methyl-trans-dec-2-enoyl-ACP:NAD+ oxidoreductase (A-specific) (EC 1.3.1.0), encoded by 1580__SBML_DOT~SBML_DOT__peg_._1136.
- Malonyl-acyl-carrierprotein- + 8-methyl-decanoyl-ACP => CO2 + ACP + 10-methyl-3-oxo-dodecanoyl-ACP in the cytosol. 8-methyl-decanoyl-ACP:malonyl-[acyl-carrier-protein] C-acyltransferase (decarboxylating) (EC 2.3.1.0), encoded by 1580__SBML_DOT~SBML_DOT__peg_._1126 and 1580__SBML_DOT~SBML_DOT__peg_._1130.
- NADPH + H+ + 10-methyl-3-oxo-dodecanoyl-ACP => NADP + 10-methyl-3-hydroxy-dodecanoyl-ACP in the cytosol. 10-methyl-3-oxo-dodecanoyl-ACP:NADP+ oxidoreductase (EC 1.1.1.0), no gene assigned.
- 10-methyl-3-hydroxy-dodecanoyl-ACP => H2O + 10-methyl-trans-dodec-2-enoyl-ACP in the cytosol. 10-methyl-3-hydroxy-dodecanoyl-ACP hydro-lyase (EC 4.2.1.0), no gene assigned.
- NADH + H+ + 10-methyl-trans-dodec-2-enoyl-ACP => NAD + 10-methyl-dodecanoyl-ACP in the cytosol. 10-methyl-trans-dodec-2-enoyl-ACP:NAD+ oxidoreductase (A-specific) (EC 1.3.1.0), encoded by 1580__SBML_DOT~SBML_DOT__peg_._1136.
- Malonyl-acyl-carrierprotein- + 10-methyl-dodecanoyl-ACP => CO2 + ACP + 12-methyl-3-oxo-tetra-decanoyl-ACP in the cytosol. 10-methyl-dodecanoyl-ACP:malonyl-[acyl-carrier-protein] C-acyltransferase (decarboxylating) (EC 2.3.1.0), encoded by 1580__SBML_DOT~SBML_DOT__peg_._1126 and 1580__SBML_DOT~SBML_DOT__peg_._1130.
- NADPH + H+ + 12-methyl-3-oxo-tetra-decanoyl-ACP => NADP + 12-methyl-3-hydroxy-tetra-decanoyl-ACP in the cytosol. 12-methyl-3-oxo-tetra-decanoyl-ACP:NADP+ oxidoreductase (EC 1.1.1.0), no gene assigned.
- 12-methyl-3-hydroxy-tetra-decanoyl-ACP => H2O + 12-methyl-trans-tetra-dec-2-enoyl-ACP in the cytosol. 12-methyl-3-hydroxy-tetra-decanoyl-ACP hydro-lyase (EC 4.2.1.0), no gene assigned.
- NADH + H+ + 12-methyl-trans-tetra-dec-2-enoyl-ACP => NAD + 12-methyl-tetra-decanoyl-ACP in the cytosol. 12-methyl-trans-tetra-dec-2-enoyl-ACP:NAD+ oxidoreductase (A-specific) (EC 1.3.1.0), encoded by 1580__SBML_DOT~SBML_DOT__peg_._1136.
- Malonyl-acyl-carrierprotein- + 12-methyl-tetra-decanoyl-ACP => CO2 + ACP + 14-methyl-3-oxo-hexa-decanoyl-ACP in the cytosol. 12-methyl-tetra-decanoyl-ACP:malonyl-[acyl-carrier-protein] C-acyltransferase (decarboxylating) (EC 2.3.1.0), encoded by 1580__SBML_DOT~SBML_DOT__peg_._1126 and 1580__SBML_DOT~SBML_DOT__peg_._1130.
- NADPH + H+ + 14-methyl-3-oxo-hexa-decanoyl-ACP => NADP + 14-methyl-3-hydroxy-hexa-decanoyl-ACP in the cytosol. 14-methyl-3-oxo-hexa-decanoyl-ACP:NADP+ oxidoreductase (EC 1.1.1.0), no gene assigned.
- 14-methyl-3-hydroxy-hexa-decanoyl-ACP => H2O + 14-methyl-trans-hexa-dec-2-enoyl-ACP in the cytosol. 14-methyl-3-hydroxy-hexa-decanoyl-ACP hydro-lyase (EC 4.2.1.0), no gene assigned.
- NADH + H+ + 14-methyl-trans-hexa-dec-2-enoyl-ACP => NAD + 14-methyl-hexa-decanoyl-ACP in the cytosol. 14-methyl-trans-hexa-dec-2-enoyl-ACP:NAD+ oxidoreductase (A-specific) (EC 1.3.1.0), encoded by 1580__SBML_DOT~SBML_DOT__peg_._1136.
- => DNA replication in the cytosol. DNA replication, encoded by 1580__SBML_DOT~SBML_DOT__peg_._1 and 1580__SBML_DOT~SBML_DOT__peg_._1025 and 1580__SBML_DOT~SBML_DOT__peg_._1095 and 1580__SBML_DOT~SBML_DOT__peg_._1110 and 1580__SBML_DOT~SBML_DOT__peg_._1258 and 1580__SBML_DOT~SBML_DOT__peg_._1259 and 1580__SBML_DOT~SBML_DOT__peg_._1265 and 1580__SBML_DOT~SBML_DOT__peg_._1287 and 1580__SBML_DOT~SBML_DOT__peg_._1297 and 1580__SBML_DOT~SBML_DOT__peg_._1298 and 1580__SBML_DOT~SBML_DOT__peg_._1304 and 1580__SBML_DOT~SBML_DOT__peg_._1421 and 1580__SBML_DOT~SBML_DOT__peg_._1710 and 1580__SBML_DOT~SBML_DOT__peg_._2 and 1580__SBML_DOT~SBML_DOT__peg_._6 and 1580__SBML_DOT~SBML_DOT__peg_._605 and 1580__SBML_DOT~SBML_DOT__peg_._611 and 1580__SBML_DOT~SBML_DOT__peg_._7 and 1580__SBML_DOT~SBML_DOT__peg_._9.
- ATP + Guanidinoethyl methyl phosphate <=> ADP + H+ + N'-Phosphoguanidinoethyl methyl phosphate in the cytosol. ATP:guanidinoethyyl-methyl-phosphate phosphotransferase (EC 2.7.3.7), encoded by 1580__SBML_DOT~SBML_DOT__peg_._707.
- Succinylbenzoyl-CoA => CoA + 1-4-Dihydroxy-2-naphthoate in the cytosol. O-Succinylbenzoyl-CoA 1,4-dihydroxy-2-naphthoate-lyase (EC 4.1.3.36), encoded by 1580__SBML_DOT~SBML_DOT__peg_._72.
- ATP + H+ + ribose-5-phosphate <=> ADP + Ribose 1,5-bisphosphate in the cytosol. ATP:D-ribose-5-phosphate 1-phosphotransferase (EC 2.7.1.18), encoded by 1580__SBML_DOT~SBML_DOT__peg_._785.
- CMP-N-acetylneuraminate + GT1a <=> CMP + H+ + GQ1 in the cytosol. rxn03463 (EC 2.4.99.8), encoded by 1580__SBML_DOT~SBML_DOT__peg_._1086.
- Neu5Ac + GT1b <=> H2O + GQ1 in the cytosol. Acylneuraminyl hydrolase (EC 3.2.1.18), encoded by 1580__SBML_DOT~SBML_DOT__peg_._2038.
- H2O + LACT <=> D-Glucose + Galactose in the cytosol. Lactose galactohydrolase (EC 3.2.1.108, 3.2.1.23), encoded by 1580__SBML_DOT~SBML_DOT__peg_._2369 or 1580__SBML_DOT~SBML_DOT__peg_._2368.
- H2O + Maltopentaose <=> D-Glucose + Maltotetraose in the cytosol. Maltodextrin glucosidase (maltopentaose), encoded by 1580__SBML_DOT~SBML_DOT__peg_._2276.
- 2 H+ + 2 Glucose-1-phosphate <=> D-Glucose + D-glucose-1,6-biphosphate in the cytosol. D-Glucose-1-phosphate:D-glucose-1-phosphate 6-phosphotransferase (EC 2.7.1.41), encoded by 1580__SBML_DOT~SBML_DOT__peg_._134 or 1580__SBML_DOT~SBML_DOT__peg_._337 or 1580__SBML_DOT~SBML_DOT__peg_._447.
- H2O + Maltohexaose <=> D-Glucose + Maltopentaose in the cytosol. Maltodextrin glucosidase (maltohexaose), encoded by 1580__SBML_DOT~SBML_DOT__peg_._2276.
- H2O + Maltotetraose <=> D-Glucose + Amylotriose in the cytosol. Maltodextrin glucosidase (maltotetraose), encoded by 1580__SBML_DOT~SBML_DOT__peg_._2276.
- D-Glucose <=> D-Fructose in the cytosol. D-glucose aldose-ketose-isomerase (EC 5.3.1.5), encoded by 1580__SBML_DOT~SBML_DOT__peg_._189 or 1580__SBML_DOT~SBML_DOT__peg_._747.
- ATP + D-Fructose <=> ADP + H+ + D-fructose-6-phosphate in the cytosol. ATP:D-fructose 6-phosphotransferase (EC 2.7.1.1, 2.7.1.4), encoded by 1580__SBML_DOT~SBML_DOT__peg_._2258.
- ITP + D-fructose-6-phosphate <=> H+ + IDP + D-fructose-1,6-bisphosphate in the cytosol. ITP:D-fructose-6-phosphate 1-phosphotransferase (EC 2.7.1.11), encoded by 1580__SBML_DOT~SBML_DOT__peg_._1618 or 1580__SBML_DOT~SBML_DOT__peg_._1786.
- UTP + D-fructose-6-phosphate <=> UDP + H+ + D-fructose-1,6-bisphosphate in the cytosol. UTP:D-fructose-6-phosphate 1-phosphotransferase (EC 2.7.1.11), encoded by 1580__SBML_DOT~SBML_DOT__peg_._1618 or 1580__SBML_DOT~SBML_DOT__peg_._1786.
- ADP + D-fructose-6-phosphate <=> AMP + 2 H+ + D-fructose-1,6-bisphosphate in the cytosol. ADP:D-fructose-6-phosphate 1-phosphotransferase (EC 2.7.1.146), encoded by 1580__SBML_DOT~SBML_DOT__peg_._1449 or 1580__SBML_DOT~SBML_DOT__peg_._2343.
- CTP + D-fructose-6-phosphate <=> H+ + CDP + D-fructose-1,6-bisphosphate in the cytosol. CTP:D-fructose-6-phosphate 1-phosphotransferase (EC 2.7.1.11), encoded by 1580__SBML_DOT~SBML_DOT__peg_._1618 or 1580__SBML_DOT~SBML_DOT__peg_._1786.
- D-mannose-6-phosphate <=> D-fructose-6-phosphate in the cytosol. D-mannose-6-phosphate aldose-ketose-isomerase (EC 5.3.1.8), encoded by 1580__SBML_DOT~SBML_DOT__peg_._1741.
- D-glucose-6-phosphate <=> D-fructose-6-phosphate in the cytosol. D-glucose-6-phosphate aldose-ketose-isomerase (EC 5.3.1.9), encoded by 1580__SBML_DOT~SBML_DOT__peg_._747.
- H2O + D-Fructose 2,6-bisphosphate <=> Phosphate + 2 H+ + D-fructose-6-phosphate in the cytosol. beta-D-fructose-2,6-bisphosphate 2-phosphohydrolase (EC 3.1.3.46), encoded by 1580__SBML_DOT~SBML_DOT__peg_._46.